Exchange and demand reactions in an organism or community that the file does not name
Subsystem of I3M07 (sirno/misosoup), a genome-scale metabolic model of an organism or community that the file does not name. It holds 294 reactions.

Boundary reactions, extracellular space, both ways: (R)-Propane-1,2-diol; (S)-Propane-1,2-diol; D-Glucose; H2O; 1,4-alpha-D-glucan; 2',3'-Cyclic AMP; 2',3'-Cyclic CMP; 2',3'-Cyclic GMP; 2',3'-Cyclic UMP; H+; Bicarbonate; 2 Hydroxymethyl phenol; 3,4-Dihydroxyphenylacetaldehyde; L-Leucine; 3'-AMP; 3'-cmp; 3'-GMP; 3 Hydroxyphenylacetic acid; 3-Hydroxypropanoate; 3-Methylbutanoic acid; L-alanine-D-glutamate-meso-2,6-diaminoheptanedioate; 3'-UMP; 4-Hydroxybenzaldehyde; 4-Hydroxy-benzyl alcohol; 4-Hydroxybenzoate; 4-Hydroxyphenylacetaldehyde; L-Alanine; 4-Hydroxy-L-threonine; Chloride; L-alanine-D-glutamate-meso-2,6-diaminoheptanedioate-D-alanine; 5-Dehydro-D-gluconate; Dextrin; Starch; L-Arabinose; 4-Aminobutanoate; Acetoacetate; Acetaldehyde; N-Acetyl-D-galactosamine 1-phosphate; N-Acetyl-D-glucosamine 1-phosphate; N-Acetyl-D-glucosamine; Acetate; Choline; N-Acetyl-D-mannosamine; N-Acetylmuramate; Phosphate; O-Acetyl-L-serine; R Acetoin; Adenosine; Inosine; Ammonium; Adenine; Agmatine; 2-Oxoglutarate; L-Malate; D-Alanyl-D-alanine; L-Asparagine; L-Cysteine; D-Alanine; L-Glutamine; Glycine; L-Serine; L-Threonine; L-Arginine; Allantoin; AMP; Cys-Gly; Maltose; Maltotriose; Starch n=1200 repeat units (300 repeat units amylose, 900 repeat units amylopectin, corresponds to potatoe starch); Amylose (n=300 repeat units, alpha-1,4-glc); N-Acetyl-D-glucosamine(anhydrous)N-Acetylmuramic acid; D Arabinose; Fe3+; Arbutin; L-Lysine; Ornithine; L-Aspartate; L-Phenylalanine; Arsenite; Arsenate; Potassium; L-Proline; Cellobiose; Methanol; Butanol; Butyrate (n-C4:0); Calcium; Choline sulfate; N,N'-diacetylchitobiose; Citrate; Magnesium; Mn2+; Co2+; Zinc; Succinate; Formate; Cold adapted KDO(2)-lipid (A); Oxalate; CMP; CO2; L-Carnitine; Cytosine; Cu2+; Cu+; Hydrogen cyanide; Cyanate; O2; L-Glutamate; Cytidine; Deoxyadenosine; Deoxyinosine; DAMP; Decanoate (n-C10:0); DCMP; Deoxycytidine; Dodecanoate (n-C12:0); 2-Dehydro-3-deoxy-D-gluconate; DGMP; Deoxyguanosine; Dihydroxyacetone; DIMP; D-Lactate; Dimethyl sulfide; Dimethyl sulfoxide; Dopamine; Deoxyribose; DTMP; DUMP; Deoxyuridine; Phosphoethanolamine KDO(2)-lipid (A); D-Galacturonate; Hexadecanoate (n-C16:0); Hexadecenoate (n-C16:1); Octadecanoate (n-C18:0); Octadecenoate (n-C18:1); Tetradecanoate (n-C14:0); Ethanolamine; Ethanol; H2; Formaldehyde; Fe2+; Fe(III)dicitrate; Enterochelin; Fe-enterobactin; Formamide; D-Fructose; D-Fructuronate; L-Fucose; Fumarate; D-Glucose 1-phosphate.

Boundary reactions, extracellular space, both ways: Sn-Glycero-3-phosphocholine; Sn-Glycero-3-phosphoethanolamine; Glycerophosphoglycerol; Sn-Glycero-3-phospho-1-inositol; Glycerophosphoserine; Alpha-D-Galactose 1-phosphate; D-Galactose; Beta D-Galactose; D-Galactarate; Galactitol; D-Glucosamine; GDP; Reduced glutathione; D-Gluconate; D-Glucarate; D-Glucuronate 1-phosphate; D-Glucuronate; Glycerol 3-phosphate; D-Glyceraldehyde; Glycine betaine; Glycerol 2-phosphate; (R)-Glycerate; Glycolate; Glycogen (n=1500 repeat units) (glc alpha 1,4/6 glc); Glycerol; 4-Amino-4-deoxy-L-arabinose modified core oligosaccharide lipid A (G. metallireducens, variant 1); GMP; Guanosine; Hydrogen peroxide; GTP; Guanine; Hydrogen sulfide; 3-hydroxycinnamic acid; Protoheme; L-Histidine; L-Homoserine; 4-Hydroxyphenylacetate; 3-(3-hydroxy-phenyl)propionate; Hydroquinone; Hypoxanthine; Hexanoate (n-C6:0); Taurine; Isocitrate; L-Idonate; L-Isoleucine; IMP; Indole; Myo-Inositol; KDO(2)-lipid IV(A); Lactose; L-alanine-D-glutamate; L-alanine-L-glutamate; L-Cysteate; KDO(2)-lipid (A); L-Lactate; Maltoheptaose; Maltohexaose; Maltopentaose; Maltotetraose; D-Mannose; Mannobiose (beta-1,4); 2(alpha-D-Mannosyl)-D-glycerate; Mannotriose (beta-1,4); Melibiose; L-Methionine; L Methionine S oxide; L methionine R oxide; D-Mannitol; Molybdate; Undecaprenyl diphosphate; Methanesulfonate; Nitrous oxide; Nitrogen; Nicotinate; NMN; Nitrite; UMP; N Ribosylnicotinamide C11H15N2O5; Nitrate; Nitric oxide; Uridine; Octanoate (n-C8:0); Phenylacetaldehyde; Phenylacetic acid; Phthiocerol dimycocerosate A (Mtb); Propanal; Propionate (n-C3:0); 1-Propanol; Phenylpropanoate; L-Prolinylglycine; Putrescine; Pyridoxamine; Pyruvate; Quinate; UDPglucose; Sulfate; L-Tryptophan; L-Tyrosine; L-Valine; Raffinose; Spermidine; Thiocyanate; UDPgalactose; Urea; D-Ribose; L-Rhamnose; Salmochelin-S4-Fe-III; Salmochelin-S4; Salicin; D-Sorbitol; Sulfite; Sulfur; Sucrose; D-tartrate; L-tartrate; Tetrathionate; Thiamin; Thymidine; Trimethylamine; Trimethylamine N-oxide; Toluene; Trehalose; Thiosulfate; Tetradecenoate (n-C14:1); Tyramine; UDP-N-acetyl-D-glucosamine; Undecaprenyl phosphate; UDP-N-acetyl-D-galactosamine; UDP-D-glucuronate; Uracil; Xanthine; Xanthosine 5'-phosphate; Xanthosine; D-Xylose; L-Xylulose.

Boundary reactions, cytosol, leaves the system: 2-Octaprenyl-6-hydroxyphenol; P-Cresol; 4-Hydroxy-benzyl alcohol; 5'-deoxyribose; Bis-molybdopterin guanine dinucleotide; Heme O; Lipoate (protein bound); (2R,4S)-2-methyl-2,3,3,4-tetrahydroxytetrahydrofuran; Siroheme.